One subsystem of 1177574.116 (emmamglass/ProbioticsAndWomensHealth), a genome-scale metabolic model of Prevotella jejuni: 5 reactions and 10 genes.
The model file names no subsystems; reactions are grouped by the subsystem or pathway that their identifiers have in BiGG, VMH, KEGG or MetaCyc, so a group may be only a fragment of its pathway.
Identifiers like pje:CRM71_15355 are KEGG genes, often of other species, which seem to stand in for this genome's matching genes.

1. Fumarate Hydratase, EC 4.2.1.2
   L-Malate <=> H2O + Fumarate  (cytosol)
   Genes: pje:CRM71_15355

2. Complex_II, EC 1.3.5.1
   Succinate + Q <=> QH2 + Fumarate  (cytosol)
   Genes: pje:CRM71_00055 or pje:CRM71_00060 or lct:BI355_0451 or caba:SBC2_75270 or pje:CRM71_00050

3. Pyruvic Carboxylase, EC 6.4.1.1
   ATP + Pyruvate + H2CO3 => ADP + Phosphate + Oxaloacetate + H+  (cytosol)
   Genes: pje:CRM71_11340

4. Malate Dehydrogenase (Nad), EC 1.1.1.299, 1.1.1.37
   NAD + L-Malate <=> NADH + Oxaloacetate + H+  (cytosol)
   Genes: pje:CRM71_01410

5. Succinate Thiokinase, EC 6.2.1.5
   ATP + CoA + Succinate <=> ADP + Phosphate + Succinyl-CoA  (cytosol)
   Genes: pje:CRM71_03860 or pje:CRM71_03865

Genes: pje:CRM71_15355, pje:CRM71_11340, pje:CRM71_00055, pje:CRM71_00060, lct:BI355_0451, caba:SBC2_75270, pje:CRM71_00050, pje:CRM71_01410, pje:CRM71_03860, pje:CRM71_03865

Subsystem: Citrate cycle (TCA cycle)